One subsystem of Model Exported from COBRA Toolbox (emilpaulitz/PCM), a genome-scale metabolic model of an organism or community that the file does not name: 5 reactions and 11 genes.

- H2O, water + 7,8-Dihydroneopterin 3'-triphosphate → Diphosphate, Pyrophosphate + 3 H+, proton + Dihydroneopterin phosphate in the chloroplast. 7,8-dihydroneopterin 3'-triphosphate diphosphohydrolase (EC 3.6.1.67), encoded by Potri.008G114300 or Potri.008G114400 or Potri.010G131700. Evidence and GPR from Uniprot or BRENDA
- Glutamine + H+, proton + Chorismate → Glutamate + 4-Amino-4-deoxychorismate in the chloroplast. chorismate:L-glutamine aminotransferase; 2.6.1.85, no gene assigned.
- 4-Amino-4-deoxychorismate → Pyruvate + H+, proton + 4-Aminobenzoate; p-ABA in the chloroplast. 4-amino-4-deoxychorismate pyruvate-lyase; 4.1.3.38, encoded by (At1g24807 and At2g29690 and At3g55870 and lcl_NC_045147.1_prot_XP_031496909.1_1362) or (At1g24909 and At2g29690 and At3g55870 and lcl_NC_045147.1_prot_XP_031496909.1_1362) or (At1g25220 and At2g29690 and At3g55870 and lcl_NC_045147.1_prot_XP_031496909.1_1362) or (At1g24807 and At2g29690 and At5g05730 and lcl_NC_045147.1_prot_XP_031496909.1_1362) or (At1g24909 and At2g29690 and At5g05730 and lcl_NC_045147.1_prot_XP_031496909.1_1362) or (At1g25220 and At2g29690 and At5g05730 and lcl_NC_045147.1_prot_XP_031496909.1_1362).
- 4-Aminobenzoate; p-ABA + 6-Hydroxymethyl-7,8-dihydropterin diphosphate → Diphosphate, Pyrophosphate + 3 H+, proton + Dihydropteroate in the chloroplast. (7,8-dihydropterin-6-yl)methyl diphosphate:4-aminobenzoate 2-amino-4-hydroxy-7,8-dihydropteridine-6-methenyltransferase (EC 2.5.1.15), no gene assigned. Evidence and GPR from Uniprot or BRENDA
- 7,8-Dihydroneopterin → 6-(Hydroxymethyl)-7,8-dihydropterin + Glycolaldehyde in the chloroplast. 7,8-dihydroneopterin glycolaldehyde-lyase [6-(hydroxymethyl)-7,8-dihydropterin-forming] (EC 4.1.2.25), encoded by Potri.016G067200. Evidence and GPR from Uniprot or BRENDA

Subsystem: MetaCyc:tetrahydrofolate biosynthesis II